One subsystem of iKS1317_legacy (sulheim/iKS1317), a genome-scale metabolic model of Streptomyces coelicolor A3(2): 98 reactions and 52 genes.
The model file names no subsystems; reactions are grouped by the subsystem or pathway that their identifiers have in BiGG, VMH, KEGG or MetaCyc, so a group may be only a fragment of its pathway.

1. 3-oxoacyl-[acyl-carrier-protein] reductase (n-C4:0), EC 1.1.1.100
   H+ + Acetoacetyl-ACP + NADPH ⇌ (3R)-3-Hydroxybutanoyl-[acyl-carrier protein] + NADP+  (cytoplasm)
   Genes: SCO0330 or SCO1345 or SCO1346 or SCO1815 or SCO1831 or SCO3502 or SCO4501 or SCO4681 or SCO6264 or SCO7266

2. 3-hydroxyacyl-[acyl-carrier-protein] dehydratase (n-C4:0), EC 4.2.1.58
   (3R)-3-Hydroxybutanoyl-[acyl-carrier protein] → H2O + But-2-enoyl-[acyl-carrier protein]  (cytoplasm)

3. enoyl-[acyl-carrier-protein] reductase (NADH) (n-C4:0), EC 2.3.1.-
   H+ + But-2-enoyl-[acyl-carrier protein] + NADH → NAD+ + Butyryl-ACP (n-C4:0ACP)  (cytoplasm)
   Genes: SCO1814

4. 3-oxoacyl-[acyl-carrier-protein] synthase (n-C6:0), EC 2.3.1.86
   Malonyl-[acyl-carrier protein] + H+ + Butyryl-ACP (n-C4:0ACP) → 3-Oxohexanoyl-[acyl-carrier protein] + CO2 + acyl carrier protein  (cytoplasm)
   Genes: SCO0548 or SCO2390 or SCO1266 or SCO3248

5. 3-oxoacyl-[acyl-carrier-protein] reductase (n-C6:0), EC 1.1.1.100, 2.3.1.-, 2.3.1.85
   3-Oxohexanoyl-[acyl-carrier protein] + H+ + NADPH ⇌ (R)-3-Hydroxyhexanoyl-[acyl-carrier protein] + NADP+  (cytoplasm)
   Genes: SCO0330 or SCO1345 or SCO1346 or SCO1815 or SCO1831 or SCO3502 or SCO4501 or SCO4681 or SCO6264 or SCO7266

6. 3-hydroxyacyl-[acyl-carrier-protein] dehydratase (n-C6:0), EC 2.3.1.-, 2.3.1.85, 2.3.1.86
   (R)-3-Hydroxyhexanoyl-[acyl-carrier protein] → H2O + trans-Hex-2-enoyl-[acyl-carrier protein]  (cytoplasm)

7. enoyl-[acyl-carrier-protein] reductase (NADH) (n-C6:0), EC 2.3.1.-
   H+ + trans-Hex-2-enoyl-[acyl-carrier protein] + NADH → NAD+ + Hexanoyl-ACP (n-C6:0ACP)  (cytoplasm)
   Genes: SCO1814

8. 3-oxoacyl-[acyl-carrier-protein] synthase (n-C8:0), EC 2.3.1.86
   Malonyl-[acyl-carrier protein] + H+ + Hexanoyl-ACP (n-C6:0ACP) → 3-Oxooctanoyl-[acyl-carrier protein] + CO2 + acyl carrier protein  (cytoplasm)
   Genes: SCO0548 or SCO2390 or SCO1266 or SCO3248

9. 3-oxoacyl-[acyl-carrier-protein] reductase (n-C8:0), EC 1.1.1.100, 2.3.1.-, 2.3.1.85
   H+ + 3-Oxooctanoyl-[acyl-carrier protein] + NADPH ⇌ (R)-3-Hydroxyoctanoyl-[acyl-carrier protein] + NADP+  (cytoplasm)
   Genes: SCO0330 or SCO1345 or SCO1346 or SCO1815 or SCO1831 or SCO3502 or SCO4501 or SCO4681 or SCO6264 or SCO7266

10. 3-hydroxyacyl-[acyl-carrier-protein] dehydratase (n-C8:0), EC 2.3.1.-, 2.3.1.85, 2.3.1.86
   (R)-3-Hydroxyoctanoyl-[acyl-carrier protein] → H2O + trans-Oct-2-enoyl-[acyl-carrier protein]  (cytoplasm)

11. enoyl-[acyl-carrier-protein] reductase (NADH) (n-C8:0), EC 2.3.1.-
   H+ + trans-Oct-2-enoyl-[acyl-carrier protein] + NADH → NAD+ + Octanoyl-ACP (n-C8:0ACP)  (cytoplasm)
   Genes: SCO1814

12. 3-oxoacyl-[acyl-carrier-protein] synthase (n-C10:0), EC 2.3.1.86
   Malonyl-[acyl-carrier protein] + Octanoyl-ACP (n-C8:0ACP) + H+ → CO2 + 3-Oxodecanoyl-[acyl-carrier protein] + acyl carrier protein  (cytoplasm)
   Genes: SCO0548 or SCO2390 or SCO1266 or SCO3248

13. 3-oxoacyl-[acyl-carrier-protein] reductase (n-C10:0), EC 1.1.1.100, 2.3.1.-, 2.3.1.85
   H+ + 3-Oxodecanoyl-[acyl-carrier protein] + NADPH ⇌ NADP+ + (R)-3-Hydroxydecanoyl-[acyl-carrier protein]  (cytoplasm)
   Genes: SCO0330 or SCO1345 or SCO1346 or SCO1815 or SCO1831 or SCO3502 or SCO4501 or SCO4681 or SCO6264 or SCO7266

14. 3-hydroxyacyl-[acyl-carrier-protein] dehydratase (n-C10:0), EC 2.3.1.-, 2.3.1.85, 2.3.1.86
   (R)-3-Hydroxydecanoyl-[acyl-carrier protein] → H2O + trans-Dec-2-enoyl-[acyl-carrier protein]  (cytoplasm)

15. enoyl-[acyl-carrier-protein] reductase (NADH) (n-C10:0), EC 2.3.1.-
   H+ + trans-Dec-2-enoyl-[acyl-carrier protein] + NADH → Decanoyl-[acp] + NAD+  (cytoplasm)
   Genes: SCO1814

16. 3-oxoacyl-[acyl-carrier-protein] synthase (n-C12:0), EC 2.3.1.86
   Decanoyl-[acp] + Malonyl-[acyl-carrier protein] + H+ → CO2 + acyl carrier protein + 3-Oxododecanoyl-[acyl-carrier protein]  (cytoplasm)
   Genes: SCO0548 or SCO2390 or SCO1266 or SCO3248

17. 3-oxoacyl-[acyl-carrier-protein] reductase (n-C12:0), EC 1.1.1.100, 2.3.1.-, 2.3.1.85
   H+ + NADPH + 3-Oxododecanoyl-[acyl-carrier protein] ⇌ (R)-3-Hydroxydodecanoyl-[acyl-carrier protein] + NADP+  (cytoplasm)
   Genes: SCO0330 or SCO1345 or SCO1346 or SCO1815 or SCO1831 or SCO3502 or SCO4501 or SCO4681 or SCO6264 or SCO7266

18. 3-hydroxyacyl-[acyl-carrier-protein] dehydratase (n-C12:0), EC 2.3.1.-, 2.3.1.85, 2.3.1.86
   (R)-3-Hydroxydodecanoyl-[acyl-carrier protein] → H2O + trans-Dodec-2-enoyl-[acyl-carrier protein]  (cytoplasm)

19. enoyl-[acyl-carrier-protein] reductase (NADH) (n-C12:0), EC 2.3.1.-
   H+ + trans-Dodec-2-enoyl-[acyl-carrier protein] + NADH → Dodecanoyl-[acyl-carrier protein] + NAD+  (cytoplasm)
   Genes: SCO1814

20. 3-oxoacyl-[acyl-carrier-protein] synthase (n-C14:0), EC 2.3.1.86
   Dodecanoyl-[acyl-carrier protein] + Malonyl-[acyl-carrier protein] + H+ → 3-Oxotetradecanoyl-[acyl-carrier protein] + CO2 + acyl carrier protein  (cytoplasm)
   Genes: SCO0548 or SCO2390 or SCO1266 or SCO3248

21. 3-oxoacyl-[acyl-carrier-protein] reductase (n-C14:0), EC 1.1.1.100, 2.3.1.-, 2.3.1.85
   H+ + NADPH + 3-Oxotetradecanoyl-[acyl-carrier protein] ⇌ NADP+ + (R)-3-Hydroxytetradecanoyl-[acyl-carrier protein]  (cytoplasm)
   Genes: SCO0330 or SCO1345 or SCO1346 or SCO1815 or SCO1831 or SCO3502 or SCO4501 or SCO4681 or SCO6264 or SCO7266

22. 3-hydroxyacyl-[acyl-carrier-protein] dehydratase (n-C14:0), EC 2.3.1.-, 2.3.1.85, 2.3.1.86
   (R)-3-Hydroxytetradecanoyl-[acyl-carrier protein] → H2O + trans-Tetradec-2-enoyl-[acyl-carrier protein]  (cytoplasm)

23. enoyl-[acyl-carrier-protein] reductase (NADH) (n-C14:0), EC 2.3.1.-
   H+ + trans-Tetradec-2-enoyl-[acyl-carrier protein] + NADH → NAD+ + Tetradecanoyl-[acp]  (cytoplasm)
   Genes: SCO1814

24. 3-oxoacyl-[acyl-carrier-protein] synthase (n-C16:0), EC 2.3.1.86
   Malonyl-[acyl-carrier protein] + H+ + Tetradecanoyl-[acp] → 3-Oxohexadecanoyl-[acyl-carrier protein] + CO2 + acyl carrier protein  (cytoplasm)
   Genes: SCO0548 or SCO2390 or SCO1266 or SCO3248

25. 3-oxoacyl-[acyl-carrier-protein] reductase (n-C16:0), EC 1.1.1.100, 2.3.1.-, 2.3.1.85
   3-Oxohexadecanoyl-[acyl-carrier protein] + H+ + NADPH ⇌ NADP+ + R-3-hydroxypalmitoyl-[acyl-carrier protein]  (cytoplasm)
   Genes: SCO0330 or SCO1345 or SCO1346 or SCO1815 or SCO1831 or SCO3502 or SCO4501 or SCO4681 or SCO6264 or SCO7266

26. 3-hydroxyacyl-[acyl-carrier-protein] dehydratase (n-C16:0), EC 2.3.1.-, 2.3.1.85, 2.3.1.86
   R-3-hydroxypalmitoyl-[acyl-carrier protein] → H2O + trans-Hexadec-2-enoyl-[acyl-carrier protein]  (cytoplasm)

27. enoyl-[acyl-carrier-protein] reductase (NADH) (n-C16:0), EC 1.3.1.9
   H+ + trans-Hexadec-2-enoyl-[acyl-carrier protein] + NADH → NAD+ + Hexadecanoyl-[acp]  (cytoplasm)
   Genes: SCO1814

28. 3-oxoacyl-[acyl-carrier-protein] synthase (n-C18:0), EC 2.3.1.41
   Malonyl-[acyl-carrier protein] + H+ + Hexadecanoyl-[acp] → 3-Oxooctadecanoyl-[acyl-carrier protein] + CO2 + acyl carrier protein  (cytoplasm)
   Genes: SCO0548 or SCO2390 or SCO1266 or SCO3248

29. 3-oxoacyl-[acyl-carrier-protein] reductase (n-C18:0), EC 1.1.1.100
   H+ + 3-Oxooctadecanoyl-[acyl-carrier protein] + NADPH ⇌ (R)-3-Hydroxyoctadecanoyl-[acyl-carrier protein] + NADP+  (cytoplasm)
   Genes: SCO0330 or SCO1345 or SCO1346 or SCO1815 or SCO1831 or SCO3502 or SCO4501 or SCO4681 or SCO6264 or SCO7266

30. 3-hydroxyacyl-[acyl-carrier-protein] dehydratase (n-C18:0), EC 2.3.1.-, 4.2.1.-, 4.2.1.61
   (R)-3-Hydroxyoctadecanoyl-[acyl-carrier protein] → H2O + trans-octadec-2-enoyl-[acyl-carrier protein]  (cytoplasm)

31. enoyl-[acyl-carrier-protein] reductase (NADH) (n-C18:0), EC 1.3.1.9
   H+ + trans-octadec-2-enoyl-[acyl-carrier protein] + NADH → NAD+ + Octadecanoyl-ACP (n-C18:0ACP)  (cytoplasm)
   Genes: SCO1814

32. enoyl-[acyl-carrier-protein] reductase (NADPH) (n-C18:0), EC 1.3.1.10
   H+ + NADPH + trans-octadec-2-enoyl-[acyl-carrier protein] → NADP+ + Octadecanoyl-ACP (n-C18:0ACP)  (cytoplasm)
   Genes: SCO1814

33. enoyl-[acyl-carrier-protein] reductase (NADPH) (n-C16:0), EC 1.3.1.10
   H+ + NADPH + trans-Hexadec-2-enoyl-[acyl-carrier protein] → NADP+ + Hexadecanoyl-[acp]  (cytoplasm)
   Genes: SCO1814

34. enoyl-[acyl-carrier-protein] reductase (NADPH) (n-C14:0), EC 2.3.1.86
   H+ + trans-Tetradec-2-enoyl-[acyl-carrier protein] + NADPH → NADP+ + Tetradecanoyl-[acp]  (cytoplasm)
   Genes: SCO1814

35. enoyl-[acyl-carrier-protein] reductase (NADPH) (n-C12:0), EC 2.3.1.86
   H+ + trans-Dodec-2-enoyl-[acyl-carrier protein] + NADPH → Dodecanoyl-[acyl-carrier protein] + NADP+  (cytoplasm)
   Genes: SCO1814

36. enoyl-[acyl-carrier-protein] reductase (NADPH) (n-C10:0), EC 2.3.1.86
   H+ + NADPH + trans-Dec-2-enoyl-[acyl-carrier protein] → Decanoyl-[acp] + NADP+  (cytoplasm)
   Genes: SCO1814

37. trans-2-decenoyl-ACP isomerase
   trans-Dec-2-enoyl-[acyl-carrier protein] ⇌ cis-dec-3-enoyl-[acyl-carrier protein] (n-C10:1)  (cytoplasm)

38. 3-oxoacyl-[acyl-carrier-protein] synthase (n-C12:1), EC 2.3.1.41
   Malonyl-[acyl-carrier protein] + H+ + cis-dec-3-enoyl-[acyl-carrier protein] (n-C10:1) → 3-oxo-cis-dodec-5-enoyl-[acyl-carrier protein] + CO2 + acyl carrier protein  (cytoplasm)
   Genes: SCO0548 or SCO2390 or SCO1266 or SCO3248

39. 3-oxoacyl-[acyl-carrier-protein] reductase (n-C12:1), EC 1.1.1.100
   3-oxo-cis-dodec-5-enoyl-[acyl-carrier protein] + H+ + NADPH ⇌ (R)-3-hydroxy-cis-dodec-5-enoyl-[acyl-carrier protein] + NADP+  (cytoplasm)
   Genes: SCO0330 or SCO1345 or SCO1346 or SCO1815 or SCO1831 or SCO3502 or SCO4501 or SCO4681 or SCO6264 or SCO7266

40. 3-hydroxyacyl-[acyl-carrier-protein] dehydratase (n-C12:1), EC 4.2.1.61
   (R)-3-hydroxy-cis-dodec-5-enoyl-[acyl-carrier protein] → trans-3-cis-5-dodecenoyl-[acyl-carrier protein] + H2O  (cytoplasm)

41. enoyl-[acyl-carrier-protein] reductase (NADH) (n-C12:1), EC 1.3.1.9
   trans-3-cis-5-dodecenoyl-[acyl-carrier protein] + H+ + NADH → NAD+ + cis-dodec-5-enoyl-[acyl-carrier protein] (n-C12:1)  (cytoplasm)
   Genes: SCO1814

42. 3-oxoacyl-[acyl-carrier-protein] synthase (n-C14:1), EC 2.3.1.41
   Malonyl-[acyl-carrier protein] + cis-dodec-5-enoyl-[acyl-carrier protein] (n-C12:1) + H+ → CO2 + 3-oxo-cis-myristol-7-eoyl-[acyl-carrier protein] + acyl carrier protein  (cytoplasm)
   Genes: SCO0548 or SCO2390 or SCO1266 or SCO3248

43. 3-oxoacyl-[acyl-carrier-protein] reductase (n-C14:1), EC 1.1.1.100
   H+ + 3-oxo-cis-myristol-7-eoyl-[acyl-carrier protein] + NADPH ⇌ NADP+ + (R)-3-hydroxy-cis-myristol-7-eoyl-[acyl-carrier protein]  (cytoplasm)
   Genes: SCO0330 or SCO1345 or SCO1346 or SCO1815 or SCO1831 or SCO3502 or SCO4501 or SCO4681 or SCO6264 or SCO7266

44. 3-hydroxyacyl-[acyl-carrier-protein] dehydratase (n-C14:1), EC 4.2.1.61
   (R)-3-hydroxy-cis-myristol-7-eoyl-[acyl-carrier protein] → H2O + trans-3-cis-7-myristoleoyl-[acyl-carrier protein]  (cytoplasm)

45. enoyl-[acyl-carrier-protein] reductase (NADH) (n-C14:1), EC 1.3.1.9
   trans-3-cis-7-myristoleoyl-[acyl-carrier protein] + H+ + NADH → cis-tetradec-7-enoyl-[acyl-carrier protein] (n-C14:1) + NAD+  (cytoplasm)
   Genes: SCO1814

46. 3-oxoacyl-[acyl-carrier-protein] synthase (n-C16:1), EC 2.3.1.41
   cis-tetradec-7-enoyl-[acyl-carrier protein] (n-C14:1) + Malonyl-[acyl-carrier protein] + H+ → CO2 + acyl carrier protein + 3-oxo-cis-palm-9-eoyl-[acyl-carrier protein]  (cytoplasm)
   Genes: SCO0548 or SCO2390 or SCO1266 or SCO3248

47. 3-oxoacyl-[acyl-carrier-protein] reductase (n-C16:1), EC 1.1.1.100
   H+ + NADPH + 3-oxo-cis-palm-9-eoyl-[acyl-carrier protein] ⇌ (R)-3-hydroxy-cis-palm-9-eoyl-[acyl-carrier protein] + NADP+  (cytoplasm)
   Genes: SCO0330 or SCO1345 or SCO1346 or SCO1815 or SCO1831 or SCO3502 or SCO4501 or SCO4681 or SCO6264 or SCO7266

48. 3-hydroxyacyl-[acyl-carrier-protein] dehydratase (n-C16:1), EC 4.2.1.61
   (R)-3-hydroxy-cis-palm-9-eoyl-[acyl-carrier protein] → H2O + trans-3-cis-9-palmitoleoyl-[acyl-carrier protein]  (cytoplasm)

49. enoyl-[acyl-carrier-protein] reductase (NADH) (n-C16:1), EC 1.3.1.9
   H+ + trans-3-cis-9-palmitoleoyl-[acyl-carrier protein] + NADH → cis-hexadec-9-enoyl-[acyl-carrier protein] (n-C16:1) + NAD+  (cytoplasm)
   Genes: SCO1814

50. 3-oxoacyl-[acyl-carrier-protein] synthase (n-C18:1), EC 2.3.1.179
   Malonyl-[acyl-carrier protein] + cis-hexadec-9-enoyl-[acyl-carrier protein] (n-C16:1) + H+ → 3-oxo-cis-vacc-11-enoyl-[acyl-carrier protein] + CO2 + acyl carrier protein  (cytoplasm)
   Genes: SCO0548 or SCO2390 or SCO1266 or SCO3248

51. 3-oxoacyl-[acyl-carrier-protein] reductase (n-C18:1), EC 1.1.1.100
   3-oxo-cis-vacc-11-enoyl-[acyl-carrier protein] + H+ + NADPH ⇌ (R)-3-hydroxy-cis-vacc-11-enoyl-[acyl-carrier protein] + NADP+  (cytoplasm)
   Genes: SCO0330 or SCO1345 or SCO1346 or SCO1815 or SCO1831 or SCO3502 or SCO4501 or SCO4681 or SCO6264 or SCO7266

52. 3-hydroxyacyl-[acyl-carrier-protein] dehydratase (n-C18:1), EC 4.2.1.61
   (R)-3-hydroxy-cis-vacc-11-enoyl-[acyl-carrier protein] → H2O + trans-3-cis-11-vacceoyl-[acyl-carrier protein]  (cytoplasm)

53. enoyl-[acyl-carrier-protein] reductase (NADH) (n-C18:1), EC 1.3.1.9
   H+ + trans-3-cis-11-vacceoyl-[acyl-carrier protein] + NADH → cis-octadec-11-enoyl-[acyl-carrier protein] (n-C18:1) + NAD+  (cytoplasm)
   Genes: SCO1814

54. enoyl-[acyl-carrier-protein] reductase (NADPH) (n-C18:1), EC 1.3.1.10
   H+ + trans-3-cis-11-vacceoyl-[acyl-carrier protein] + NADPH → cis-octadec-11-enoyl-[acyl-carrier protein] (n-C18:1) + NADP+  (cytoplasm)
   Genes: SCO1814

55. enoyl-[acyl-carrier-protein] reductase (NADPH) (n-C16:1), EC 1.3.1.10
   H+ + NADPH + trans-3-cis-9-palmitoleoyl-[acyl-carrier protein] → cis-hexadec-9-enoyl-[acyl-carrier protein] (n-C16:1) + NADP+  (cytoplasm)
   Genes: SCO1814

56. enoyl-[acyl-carrier-protein] reductase (NADPH) (n-C14:1), EC 1.3.1.10
   trans-3-cis-7-myristoleoyl-[acyl-carrier protein] + H+ + NADPH → cis-tetradec-7-enoyl-[acyl-carrier protein] (n-C14:1) + NADP+  (cytoplasm)
   Genes: SCO1814

57. enoyl-[acyl-carrier-protein] reductase (NADPH) (n-C12:1), EC 1.3.1.10
   trans-3-cis-5-dodecenoyl-[acyl-carrier protein] + H+ + NADPH → NADP+ + cis-dodec-5-enoyl-[acyl-carrier protein] (n-C12:1)  (cytoplasm)
   Genes: SCO1814

58. enoyl-[acyl-carrier-protein] reductase (NADPH) (n-C8:0), EC 2.3.1.86
   H+ + NADPH + trans-Oct-2-enoyl-[acyl-carrier protein] → Octanoyl-ACP (n-C8:0ACP) + NADP+  (cytoplasm)
   Genes: SCO1814

59. enoyl-[acyl-carrier-protein] reductase (NADPH) (n-C6:0), EC 2.3.1.86
   H+ + NADPH + trans-Hex-2-enoyl-[acyl-carrier protein] → Hexanoyl-ACP (n-C6:0ACP) + NADP+  (cytoplasm)
   Genes: SCO1814

60. enoyl-[acyl-carrier-protein] reductase (NADPH) (n-C4:0), EC 2.3.1.86
   H+ + But-2-enoyl-[acyl-carrier protein] + NADPH → NADP+ + Butyryl-ACP (n-C4:0ACP)  (cytoplasm)
   Genes: SCO1814

61. D-alanine-D-alanine ligase, EC 6.3.2.4
   2 D-Alanine + ATP → H+ + Phosphate + D-Alanyl-D-alanine + ADP  (cytoplasm)
   Genes: SCO5560

62. UDP-N-acetylmuramoyl-L-alanyl-D-glutamyl-meso-2,6-diaminopimeloyl-D-alanyl-D-alanine synthetase, EC 6.3.2.10
   UDP-N-acetylmuramoyl-L-alanyl-D-gamma-glutamyl-meso-2,6-diaminopimelate + D-Alanyl-D-alanine + ATP → UDP-N-acetylmuramoyl-L-alanyl-D-glutamyl-meso-2,6-diaminopimeloyl-D-alanyl-D-alanine + H+ + Phosphate + ADP  (cytoplasm)
   Genes: SCO2088

63. phospho-N-acetylmuramoyl-pentapeptide-transferase (meso-2,6-diaminopimelate), EC 2.7.8.13
   UDP-N-acetylmuramoyl-L-alanyl-D-glutamyl-meso-2,6-diaminopimeloyl-D-alanyl-D-alanine + Undecaprenyl phosphate → Undecaprenyl-diphospho-N-acetylmuramoyl-L-alanyl-D-glutamyl-meso-2,6-diaminopimeloyl-D-alanyl-D-alanine + UMP  (cytoplasm)
   Genes: SCO2087

64. UDP-N-acetylglucosamine-N-acetylmuramyl-(pentapeptide)pyrophosphoryl-undecaprenol N-acetylglucosamine transferase, EC 2.4.1.227
   UDP-N-acetyl-D-glucosamine + Undecaprenyl-diphospho-N-acetylmuramoyl-L-alanyl-D-glutamyl-meso-2,6-diaminopimeloyl-D-alanyl-D-alanine → H+ + UDP + Undecaprenyl-diphospho-N-acetylmuramoyl-(N-acetylglucosamine)-L-ala-D-glu-meso-2,6-diaminopimeloyl-D-ala-D-ala  (cytoplasm)
   Genes: SCO2084

65. Ethanolamine ammonia-lyase, EC 4.3.1.7
   Ethanolamine → Acetaldehyde + Ammonium  (cytoplasm)

66. fatty-acid-CoA thioesterase (decanoate), EC 3.1.2.2
   H2O + Decanoyl-CoA (n-C10:0CoA) → CoA + H+ + Decanoate (n-C10:0)  (cytoplasm)
   Genes: SCO1153 or SCO2773

67. fatty-acid-CoA thioesterase (dodecanoate), EC 3.1.2.2
   Dodecanoyl-CoA (n-C12:0CoA) + H2O → CoA + H+ + Dodecanoate (n-C12:0)  (cytoplasm)
   Genes: SCO1153 or SCO2773

68. fatty-acid-CoA thioesterase (tetradecanoate), EC 3.1.2.2
   H2O + Tetradecanoyl-CoA (n-C14:0CoA) → CoA + tetradecanoate (n-C14:0) + H+  (cytoplasm)
   Genes: SCO1153 or SCO2773

69. fatty-acid-CoA thioesterase (tetradecenoate)
   Tetradecenoyl-CoA (n-C14:1CoA) + H2O → CoA + H+ + tetradecenoate (n-C14:1)  (cytoplasm)
   Genes: SCO1153 or SCO2773

70. fatty-acid-CoA thioesterase (hexadecanoate), EC 3.1.2.2, 3.1.2.22
   H2O + Palmitoyl-CoA (n-C16:0CoA) → CoA + H+ + Hexadecanoate (n-C16:0)  (cytoplasm)
   Genes: SCO1153 or SCO2773

71. fatty-acid-CoA thioesterase (hexadecenoate)
   H2O + Hexadecenoyl-CoA (n-C16:1CoA) → CoA + Hexadecenoate (n-C16:1) + H+  (cytoplasm)
   Genes: SCO1153 or SCO2773

72. fatty-acid-CoA thioesterase (octadecanoate), EC 3.1.2.2
   H2O + Stearoyl-CoA (n-C18:0CoA) → CoA + H+ + octadecanoate (n-C18:0)  (cytoplasm)
   Genes: SCO1153 or SCO2773

73. fatty-acid-CoA thioesterase (octadecenoate)
   Octadecenoyl-CoA (n-C18:1CoA) + H2O → octadecenoate (n-C18:1) + CoA + H+  (cytoplasm)
   Genes: SCO1153 or SCO2773

74. fatty-acid-CoA thioesterase (hexanoate)
   Hexanoyl-CoA (n-C6:0CoA) + H2O → Hexanoate (n-C6:0) + CoA + H+  (cytoplasm)
   Genes: SCO1153 or SCO2773

75. fatty-acid-CoA thioesterase (octanoate)
   H2O + Octanoyl-CoA (n-C8:0CoA) → CoA + octanoate (n-C8:0) + H+  (cytoplasm)
   Genes: SCO1153 or SCO2773

76. glucosamine-1-phosphate N-acetyltransferase, EC 2.3.1.157, 2.3.1.4
   Acetyl-CoA + D-Glucosamine 1-phosphate → CoA + H+ + N-Acetyl-D-glucosamine 1-phosphate  (cytoplasm)
   Genes: SCO3122

77. UDP-N-acetylglucosamine diphosphorylase, EC 2.7.7.23
   UTP + H+ + N-Acetyl-D-glucosamine 1-phosphate → Diphosphate + UDP-N-acetyl-D-glucosamine  (cytoplasm)
   Genes: SCO3122

78. UDP-N-acetylglucosamine 2-epimerase, EC 5.1.3.14
   UDP-N-acetyl-D-glucosamine ⇌ UDP-N-acetyl-D-mannosamine  (cytoplasm)

79. UDP-N-acetyl-D-mannosamine oxidoreductase, EC 1.1.1.336
   2 NAD+ + H2O + UDP-N-acetyl-D-mannosamine → UDP-N-acetyl-D-mannosaminouronate + 3 H+ + 2 NADH  (cytoplasm)
   Genes: SCO4773 or SCO5050

80. UDP-N-acetylglucosamine 1-carboxyvinyltransferase, EC 2.5.1.7
   Phosphoenolpyruvate + UDP-N-acetyl-D-glucosamine → Phosphate + UDP-N-acetyl-3-O-(1-carboxyvinyl)-D-glucosamine  (cytoplasm)
   Genes: SCO2949 or SCO5998

81. UDP-N-acetylenolpyruvoylglucosamine reductase, EC 1.3.1.98
   H+ + NADPH + UDP-N-acetyl-3-O-(1-carboxyvinyl)-D-glucosamine → NADP+ + UDP-N-acetylmuramate  (cytoplasm)
   Genes: SCO4643

82. UDP-N-acetylmuramoyl-L-alanine synthetase, EC 6.3.2.8
   L-Alanine + ATP + UDP-N-acetylmuramate → H+ + Phosphate + UDP-N-acetylmuramoyl-L-alanine + ADP  (cytoplasm)
   Genes: SCO6060

83. UDP-N-acetylmuramoyl-L-alanyl-D-glutamate synthetase, EC 6.3.2.9
   D-Glutamate + ATP + UDP-N-acetylmuramoyl-L-alanine → H+ + Phosphate + ADP + UDP-N-acetylmuramoyl-L-alanyl-D-glutamate  (cytoplasm)
   Genes: SCO2086

84. UDP-N-acetylmuramoyl-L-alanyl-D-glutamyl-meso-2,6-diaminopimelate synthetase, EC 6.3.2.13
   ATP + meso-2,6-Diaminoheptanedioate + UDP-N-acetylmuramoyl-L-alanyl-D-glutamate → H+ + UDP-N-acetylmuramoyl-L-alanyl-D-gamma-glutamyl-meso-2,6-diaminopimelate + Phosphate + ADP  (cytoplasm)
   Genes: SCO2089

85. UTP-glucose-1-phosphate uridylyltransferase (irreversible), EC 2.7.7.64, 2.7.7.9
   UTP + H+ + D-Glucose 1-phosphate → Diphosphate + UDPglucose  (cytoplasm)
   Genes: SCO3182

86. UDPglucose 6-dehydrogenase, EC 1.1.1.22
   2 NAD+ + UDPglucose + H2O → 3 H+ + UDP-D-glucuronate + 2 NADH  (cytoplasm)
   Genes: SCO3052

87. GDP-mannose phyrophosphatase, EC 3.6.1.-, 3.6.1.21
   GDP-D-mannose + H2O → D-Mannose 1-phosphate + 2 H+ + GMP  (cytoplasm)
   Genes: SCO0280

88. glutamine-fructose-6-phosphate transaminase, EC 2.6.1.16
   L-Glutamine + D-Fructose 6-phosphate → L-Glutamate + D-Glucosamine 6-phosphate  (cytoplasm)
   Genes: SCO2789 or SCO4740

89. phosphoglucosamine mutase, EC 5.4.2.10
   D-Glucosamine 1-phosphate ⇌ D-Glucosamine 6-phosphate  (cytoplasm)
   Genes: SCO4736

90. glutamate racemase, EC 5.1.1.3
   D-Glutamate ⇌ L-Glutamate  (cytoplasm)
   Genes: SCO1018

91. myo-inositol 1-phosphatase, EC 3.1.3.25
   1D-myo-Inositol 1-phosphate + H2O → Phosphate + myo-Inositol  (cytoplasm)
   Genes: SCO0479 or SCO5860

92. undecaprenyl-diphosphatase
   Undecaprenyl diphosphate + H2O → Phosphate + Undecaprenyl phosphate + H+  (cytoplasm)
   Genes: SCO1047 or SCO1326 or SCO4133 or SCO6355 or SCO6356 or SCO6511 or SCO7047

93. glucose-1-phosphate cytidylyltransferase, EC 2.7.7.33
   H+ + CTP + D-Glucose 1-phosphate → Diphosphate + CDP-glucose  (cytoplasm)
   Genes: SCO0393

94. GDP-mannose 4,6-dehydratase, EC 4.2.1.47
   GDP-D-mannose → H2O + GDP-4-dehydro-6-deoxy-D-mannose  (cytoplasm)
   Genes: SCO3137

95. glucose-1-phosphate cytidylyltransferase, EC 2.7.7.24
   H+ + D-Glucose 1-phosphate + dTTP → Diphosphate + dTDPglucose  (cytoplasm)
   Genes: SCO0393

96. dTDPglucose 4,6-dehydratase, EC 4.2.1.46
   dTDPglucose → H2O + dTDP-4-dehydro-6-deoxy-D-glucose  (cytoplasm)
   Genes: SCO0749 or SCO6179

97. dTDP-4-dehydrorhamnose 3,5-epimerase, EC 5.1.3.13
   dTDP-4-dehydro-6-deoxy-D-glucose → dTDP-4-dehydro-6-deoxy-L-mannose  (cytoplasm)
   Genes: SCO0400

98. dTDP-4-dehydrorhamnose reductase, EC 1.1.1.133
   H+ + dTDP-4-dehydro-6-deoxy-L-mannose + NADPH → NADP+ + dTDP-L-rhamnose  (cytoplasm)
   Genes: SCO7194

Subsystem: Cell Envelope Biosynthesis